One subsystem of C_beijerinckii_791 (DriesClose/Validation-PaRMMoSaHN), a genome-scale metabolic model of an organism or community that the file does not name: 26 reactions and 6 genes.

1. Glycerol:NAD+ oxidoreductase, EC 1.1.1.1
   NAD + Glycerol <=> H+ + NADH + D-Glyceraldehyde  (cytosol)
   Genes: HFBJIN_01535 or HFBJIN_08115 or HFBJIN_18060 or HFBJIN_19080

2. Glycerol:NADP+ oxidoreductase, EC 1.1.1.2
   NADP + Glycerol <=> H+ + NADPH + D-Glyceraldehyde  (cytosol)
   Genes: HFBJIN_09995 or HFBJIN_12605 or HFBJIN_18060 or HFBJIN_19080

3. Xylitol:NADP+ oxidoreductase, EC 1.1.1.21, 1.1.1.139
   NADP + Xylitol <=> H+ + NADPH + Xylose  (cytosol)
   Genes: HFBJIN_18060 or HFBJIN_19080

4. L-Arabitol:NAD+ 1-oxidoreductase, EC 1.1.1.21, 1.1.1.139
   NAD + L-Lyxitol <=> H+ + NADH + L-Arabinose  (cytosol)
   Genes: HFBJIN_18060 or HFBJIN_19080

5. L-Arabitol:NADP+ 1-oxidoreductase, EC 1.1.1.21, 1.1.1.139
   NADP + L-Lyxitol <=> H+ + NADPH + L-Arabinose  (cytosol)
   Genes: HFBJIN_18060 or HFBJIN_19080

6. D-Glucitol:NADP+ 1-oxidoreductase, EC 1.1.1.21, 1.1.1.139
   NADP + Sorbitol <=> H+ + D-Glucose + NADPH  (cytosol)
   Genes: HFBJIN_18060 or HFBJIN_19080

7. Propane-1,2-diol:NAD+ 1-oxidoreductase, EC 1.1.1.21, 1.1.1.139
   NADP + 1,2-Propanediol <=> H+ + NADPH + Lactaldehyde  (cytosol)
   Genes: HFBJIN_18060 or HFBJIN_19080

8. Lactaldehyde:NAD+ 1-oxidoreductase, EC 1.1.1.21, 1.1.1.139
   NAD + Lactaldehyde <=> H+ + NADH + 2-Oxopropanal  (cytosol)
   Genes: HFBJIN_18060 or HFBJIN_19080

9. (R)-Lactaldehyde:NAD+ oxidoreductase, EC 1.1.1.78
   NAD + D-Lactaldehyde <=> H+ + NADH + 2-Oxopropanal  (cytosol)
   Genes: HFBJIN_18060 or HFBJIN_19080

10. Lactaldehyde:NAD+ 1-oxidoreductase, EC 1.1.1.21, 1.1.1.139
   NAD + L-Lactaldehyde <=> H+ + NADH + 2-Oxopropanal  (cytosol)
   Genes: HFBJIN_18060 or HFBJIN_19080

11. Alditol:NAD+ 1-oxidoreductase, EC 1.1.1.21, 1.1.1.139
   NAD + Alditol <=> H+ + NADH + Aldose  (cytosol)
   Genes: HFBJIN_18060 or HFBJIN_19080

12. Alditol:NADP+ 1-oxidoreductase, EC 1.1.1.21, 1.1.1.139
   NADP + Alditol <=> H+ + NADPH + Aldose  (cytosol)
   Genes: HFBJIN_18060 or HFBJIN_19080

13. galactitol:NAD+ 1-oxidoreductase, EC 1.1.1.21, 1.1.1.139
   H+ + NADH + Galactose <=> NAD + Dulcose  (cytosol)
   Genes: HFBJIN_18060 or HFBJIN_19080

14. galactitol:NADP+ 1-oxidoreductase, EC 1.1.1.21, 1.1.1.139
   H+ + NADPH + Galactose <=> NADP + Dulcose  (cytosol)
   Genes: HFBJIN_18060 or HFBJIN_19080

15. galactitol:NAD+ 1-oxidoreductase, EC 1.1.1.21, 1.1.1.139
   H+ + NADH + beta D-Galactose <=> NAD + Dulcose  (cytosol)
   Genes: HFBJIN_18060 or HFBJIN_19080

16. galactitol:NAD+ 1-oxidoreductase, EC 1.1.1.21, 1.1.1.139
   H+ + NADH + alpha-D-Galactose <=> NAD + Dulcose  (cytosol)
   Genes: HFBJIN_18060 or HFBJIN_19080

17. galactitol:NADP+ 1-oxidoreductase, EC 1.1.1.21, 1.1.1.139
   H+ + NADPH + beta D-Galactose <=> NADP + Dulcose  (cytosol)
   Genes: HFBJIN_18060 or HFBJIN_19080

18. galactitol:NADP+ 1-oxidoreductase, EC 1.1.1.21, 1.1.1.139
   H+ + NADPH + alpha-D-Galactose <=> NADP + Dulcose  (cytosol)
   Genes: HFBJIN_18060 or HFBJIN_19080

19. xylitol:NADP+ oxidoreductase, EC 1.1.1.21, 1.1.1.139
   NADP + Xylitol <=> H+ + NADPH + alpha-D-Xylose  (cytosol)
   Genes: HFBJIN_18060 or HFBJIN_19080

20. xylitol:NADP+ oxidoreductase, EC 1.1.1.21, 1.1.1.139
   NADP + Xylitol <=> H+ + NADPH + beta-D-Xylose  (cytosol)
   Genes: HFBJIN_18060 or HFBJIN_19080

21. L-Arabitol:NAD+ 1-oxidoreductase, EC 1.1.1.21, 1.1.1.139
   NAD + L-Lyxitol <=> H+ + NADH + beta-L-Arabinose  (cytosol)
   Genes: HFBJIN_18060 or HFBJIN_19080

22. L-Arabitol:NADP+ 1-oxidoreductase, EC 1.1.1.21, 1.1.1.139
   NADP + L-Lyxitol <=> H+ + NADPH + beta-L-Arabinose  (cytosol)
   Genes: HFBJIN_18060 or HFBJIN_19080

23. L-Arabitol:NAD+ 1-oxidoreductase, EC 1.1.1.21, 1.1.1.139
   NAD + L-Lyxitol <=> H+ + NADH + alpha-L-Arabinose  (cytosol)
   Genes: HFBJIN_18060 or HFBJIN_19080

24. L-Arabitol:NADP+ 1-oxidoreductase, EC 1.1.1.21, 1.1.1.139
   NADP + L-Lyxitol <=> H+ + NADPH + alpha-L-Arabinose  (cytosol)
   Genes: HFBJIN_18060 or HFBJIN_19080

25. Propane-1,2-diol:NAD+ 1-oxidoreductase, EC 1.1.1.21, 1.1.1.139
   NADP + (2S)-propane-1,2-diol <=> H+ + NADPH + L-Lactaldehyde  (cytosol)
   Genes: HFBJIN_18060 or HFBJIN_19080

26. Propane-1,2-diol:NAD+ 1-oxidoreductase, EC 1.1.1.21, 1.1.1.139
   NADP + (R)-1,2-Propanediol <=> H+ + NADPH + D-Lactaldehyde  (cytosol)
   Genes: HFBJIN_18060 or HFBJIN_19080

Subsystem: D-arabinose degradation V